AGORA2 Salmonella enterica subsp enterica serovar Agona str 67 H 09, a genome-scale metabolic model of Salmonella enterica subsp enterica serovar Agona str 67 H 09: subsystems with one or two reactions

Toluene degradation
- (Hydroxymethylphenyl)succinyl-CoA + Nicotinamide adenine dinucleotide <=> Benzoylsuccinyl-CoA + proton + Nicotinamide adenine dinucleotide - reduced in the cytosol. (3S)-3-Hydroxyacyl-CoA:NAD+ oxidoreductase, encoded by SA67_RS25030 or SA67_RS07980.
- 4-Methylmuconolactone <=> 3-Methylmuconolactone in the cytosol. 4-Carboxymethyl-4-methylbut-2-en-1,4-olide methylmutase, encoded by WP_000098736.1.

Carbon fixation pathways in prokaryotes
- 3-hydroxypropanoyl-CoA(4-) <=> Water + acryloyl-CoA(4-) in the cytosol. 3-Hydroxypropionyl-CoA hydro-lyase, encoded by (SA67_RS25030 or SA67_RS07980) or (SA67_RS19565 or WP_001069128.1).

alpha-Linolenic acid metabolism
- 8-[(1R,2R)-3-Oxo-2-{(Z)-pent-2-enyl}cyclopentyl]octanoate + Nicotinamide adenine dinucleotide phosphate <=> 9(S),13(S)-12-Oxo-PDA + proton + Nicotinamide adenine dinucleotide phosphate - reduced in the cytosol. 8-[(1R,2R)-3-oxo-2-{(Z)-pent-2-enyl}cyclopentyl]octanoate:NADP+ 4-oxidoreductase, encoded by WP_000814346.1.

Glycine, serine and threonine metabolism
- 2-Aminobut-2-enoate + Water <=> 2-Oxobutanoate + Ammonium in the cytosol. 2-Aminobut-2-enoate aminohydrolase (spontaneous), encoded by SA67_RS19880.

Phosphonate and phosphinate metabolism
- (2-Aminoethyl)phosphonate + Pyruvate => L-alanine + Phosphonoacetaldehyde in the cytosol. 2 aminoethylphosphonate pyruvate transaminase (EC 2.6.1.37), encoded by SA67_RS09065.

Atrazine degradation
- Biuret + Water <=> Allophanate + Ammonium in the cytosol. biuret amidohydrolase, encoded by WP_000114987.1 or SA67_RS28340.
- Biuret + Water + proton <=> Carbon dioxide + Ammonium + Urea in the cytosol. Biuret amidohydrolase, encoded by WP_000114987.1 or SA67_RS28340.

Transport, extracellular
- Benzamide [extracellular space] <=> Benzamide [periplasm]. Benzamide diffusion extracellular to periplasm, no gene assigned.

Benzoate degradation
- cis-1,2-dihydroxycyclohexa-3,5-diene-1-carboxylate + Nicotinamide adenine dinucleotide => Catechol + Carbon dioxide + proton + Nicotinamide adenine dinucleotide - reduced in the cytosol. 1,2-dihydrodihydroxybenzoate dehydrogenase (EC 1.3.1.25), encoded by WP_001112174.1.
- 4-Carboxy-2-hydroxymuconate semialdehyde + Water <=> 4-Carboxy-2-oxo-4-pentenoate + Formate + proton in the cytosol. 4-Carboxy-2-hydroxymuconate semialdehyde Hydrolase, encoded by WP_001098923.1 or SA67_RS23680.

C5-branched dibasic acid metabolism
- (3S)-Citryl-CoA <=> Acetyl-CoA + proton + Oxaloacetate in the cytosol. (3S)-citryl-CoA oxaloacetate-lyase (acetyl-CoA-forming), encoded by SA67_RS22315 or WP_000478653.1.

Oxidative phosphorylation
- 2 Ferrocytochrome C + Hydrogen peroxide + 2 proton => 2 Ferricytochrome c + 2 Water in the cytosol. Cytochrome c peroxidase (EC 1.11.1.5), encoded by WP_000724476.1.
- Water + Diphosphate => proton + 2 hydrogenphosphate in the cytosol. Inorganic Diphosphatase (EC 3.6.1.1), encoded by (WP_000055079.1 or SA67_RS26235) or WP_001231950.1.

Biosynthesis of siderophore group nonribosomal peptides
- Water + Isochorismate => 2,3-Dihydro-2,3-dihydroxybenzoate + Pyruvate in the cytosol. isochorismatase (EC 3.3.2.1), encoded by SA67_RS09825 or WP_001007164.1.
- 2,3-Dihydro-2,3-dihydroxybenzoate + Nicotinamide adenine dinucleotide <=> 2,3-Dihydroxybenzoate + proton + Nicotinamide adenine dinucleotide - reduced in the cytosol. 2,3-dihydro-2,3-dihydroxybenzoate dehydrogenase (EC 1.3.1.28), encoded by SA67_RS09830.

Nicotine degradation
- 2,6-Dihydroxypseudooxynicotine + Water <=> 2,6-Dihydroxypyridine + 4-Methylaminobutyrate + proton in the cytosol. 2,6-dihydroxypseudooxynicotine hydrolase, encoded by SA67_RS23680 or WP_001098923.1.
- 2,3-Dimethylmalate <=> Propionate + Pyruvate in the cytosol. 2,3-Dimethylmalate pyruvate-lyase, encoded by WP_000640013.1.

tRNA Charging
- L-Glutamyl-tRNA(Glu) + proton + Nicotinamide adenine dinucleotide phosphate - reduced => L-Glutamate 1-semialdehyde + Nicotinamide adenine dinucleotide phosphate + tRNA (Glu) in the cytosol. glutamyl-tRNA reductase (EC 1.2.1.70), encoded by SA67_RS19085 or WP_000173208.1.
- ATP + L-glutamate + tRNA (Glu) => AMP + L-Glutamyl-tRNA(Glu) + Diphosphate in the cytosol. Glutamyl-tRNA synthetase (EC 6.1.1.17), encoded by SA67_RS08105.

Inorganic ion metabolism
- Mercury + Nicotinamide adenine dinucleotide phosphate <=> proton + Hg2+ + Nicotinamide adenine dinucleotide phosphate - reduced in the cytosol. Hg:NADP+ oxidoreductase, encoded by SA67_RS23555.

Xylene degradation
- 2-Hydroxy-6-oxo-7-methylocta-2,4-dienoate + Water <=> proton + Isobutyrate, 2-Methylpropanoate + 2-Oxopent-4-enoate in the cytosol. 2-Hydroxy-6-oxo-7-methylocta-2,4-dienoate acylhydrolase, encoded by WP_001098923.1 or SA67_RS23680.
- Acetate + proton + 2-Oxopent-4-enoate <=> 2-Hydroxy-6-oxo-hept-2,4-dienoate + Water in the cytosol. 2-hydroxymuconic semi-aldehyde (m-xylene), encoded by WP_001098923.1 or SA67_RS23680.

Arachidonic acid metabolism
- 5(S)-HPETE(1-) + 2 Reduced glutathione => 5(S)-HETE + Oxidized glutathione + Water in the cytosol. Glutathione Peroxidase (EC 1.11.1.9), encoded by WP_001181566.1 or SA67_RS13295.

Histone phosphorylation
- Protein serine <=> [Protein]-D-serine in the cytosol. [Protein]-L-serine epimerase, encoded by SA67_RS24645 or WP_000201803.1.
- ATP + Protein histidine => ADP + proton + Protein N-pros-phosphohistidine in the cytosol. ATP:protein-L-histidine N(pi)-phosphotransferase, encoded by SA67_RS15375 or WP_000095689.1 or SA67_RS07735.

Limonene and pinene degradation
- cis-2-Methyl-5-isopropylhexa-2,5-dienal + Water + Nicotinamide adenine dinucleotide <=> cis-2-Methyl-5-isopropylhexa-2,5-dienoic acid + 2 proton + Nicotinamide adenine dinucleotide - reduced in the cytosol. cis-2-Methyl-5-isopropylhexa-2,5-dienal dehydrogenase, encoded by WP_000799940.1 or WP_001289141.1 or SA67_RS14690.
- Water + Nicotinamide adenine dinucleotide + trans-2-Methyl-5-isopropylhexa-2,5-dienal <=> 2 proton + Nicotinamide adenine dinucleotide - reduced + trans-2-Methyl-5-isopropylhexa-2,5-dienoic acid in the cytosol. trans-2-Methyl-5-isopropylhexa-2,5-dienal dehydrogenase, encoded by SA67_RS14690 or WP_001289141.1 or WP_000799940.1.

Naphthalene degradation
- 2-Methylnaphthalene + Fumarate => Naphthyl-2-methyl-succinic acid in the cytosol. Spore photoproduct lyase (EC 4.1.99.-), encoded by WP_001076978.1.
- Naphthyl-2-methyl-succinic acid + Succinyl-CoA <=> Naphthyl-2-methyl-succinyl-CoA + Succinate in the cytosol. Acetyl-CoA:acetoacetyl-CoA transferase, alpha subunit (EC 2.8.3.8) (EC 2.8.3.-), encoded by SA67_RS13215 and SA67_RS13215.

D-Arginine and D-ornithine metabolism
- Ornithine <=> D-ornithinium(1+) in the cytosol. Ornithine racemase, encoded by SA67_RS07980 or SA67_RS25030.

Oxalate metabolism
- ATP + Coenzyme A + proton + oxalate(2-) <=> AMP + oxalyl-CoA + Diphosphate in the cytosol. Oxalate:CoA ligase (AMP-forming) (EC 6.2.1.8), encoded by WP_000153653.1 or SA67_RS23650.

Cyanoamino acid metabolism
- (Z)-Phenylacetaldehyde oxime <=> Benzyl cyanide + Water in the cytosol. (Z)-phenylacetaldehyde-oxime hydro-lyase, encoded by SA67_RS19210 or SA67_RS20195 or WP_000197892.1.

Aminophosphonate metabolism
- Water + Phosphonoacetaldehyde => Acetaldehyde + hydrogenphosphate in the cytosol. phosphonoacetaldehyde hydrolase (EC 3.11.1.1), encoded by WP_001079739.1 or SA67_RS09070.

CoA catabolism
- Water + pantetheine => cysteaminium + (R)-Pantothenate in the cytosol. (R)-Pantetheine Amidohydrolase (EC 3.5.1.92), encoded by SA67_RS21785 or WP_000368450.1.
- N-[(R)-pantothenoyl]-L-cysteinate + ATP <=> N-((R)-4-Phosphopantothenoyl)-L-cysteine + ADP + proton in the cytosol. ATP:Pantothenate 4-Phosphotransferase (EC 2.7.1.33), encoded by SA67_RS24400.

Lipoate metabolism
- ATP + Lipoate <=> lipoyl-AMP(1-) + Diphosphate in the cytosol. RE1944 (EC 2.3.1.65), encoded by SA67_RS17065 or SA67_RS17060.

Phosphatidylinositol phosphate metabolism
- Water + 1-phosphatidyl-1D-myo-inositol 3-phosphate(3-) <=> 1-phosphatidyl-1D-myo-inositol(1-) + hydrogenphosphate in the cytosol. RE3270C, encoded by WP_000106854.1.

Carbon fixation in photosynthetic organisms
- Water + Sedoheptulose 1,7-bisphosphate => hydrogenphosphate + Sedoheptulose 7-phosphate in the cytosol. Sedoheptulose 1,7-bisphosphate 1-phosphohydrolase, encoded by SA67_RS23450.

Isoquinoline alkaloid biosynthesis
- S-Adenosyl-L-methionine + Phospholipid olefinic fatty acid <=> S-Adenosyl-L-homocysteine + proton + Phospholipid methylene fatty acid in the cytosol. S-Adenosyl-L-methionine:unsaturated-phospholipid methyltransferase, encoded by SA67_RS25090.

Bile acid synthesis
- Nicotinamide adenine dinucleotide + 5beta-cholestane-3alpha,7alpha,26-triol <=> proton + Nicotinamide adenine dinucleotide - reduced + 3alpha,7alpha-dihydroxy-5beta-cholestan-26-al in the cytosol. Alcohol Dehydrogenase Bile Acid Biosynthesis, encoded by SA67_RS18045 or WP_000864936.1 or WP_000152567.1 or SA67_RS18960 or SA67_RS25885.